Purine and Pyrimidine Biosynthesis in Actinomyces meyeri W712
Subsystem of EMBL GEMs Actinomyces meyeri W712, a genome-scale metabolic model of Actinomyces meyeri W712. It holds 12 reactions and 7 genes.
The model file names no subsystems; reactions are grouped by the subsystem or pathway that their identifiers have in BiGG, VMH, KEGG or MetaCyc, so a group may be only a fragment of its pathway.

reaction | equation | compartment | EC | gene rule | PMID
Adenylosuccinate synthase | L-Aspartate + GTP + IMP => N6-(1,2-Dicarboxyethyl)-AMP + GDP + 2 H+ + Phosphate | cytosol | 6.3.4.4 | WP_050695324.1 | -
Adenylsuccinate lyase | N6-(1,2-Dicarboxyethyl)-AMP <=> AMP + Fumarate | cytosol | 4.3.2.2 | WP_050695593.1 | -
Adenylosuccinate lyase | (S)-2-[5-Amino-1-(5-phospho-D-ribosyl)imidazole-4-carboxamido]succinate <=> 5-Amino-1-(5-Phospho-D-ribosyl)imidazole-4-carboxamide + Fumarate | cytosol | 4.3.2.2 | WP_050695593.1 | -
Phosphoribosylaminoimidazolecarboxamide formyltransferase | 10-Formyltetrahydrofolate + 5-Amino-1-(5-Phospho-D-ribosyl)imidazole-4-carboxamide <=> 5-Formamido-1-(5-phospho-D-ribosyl)imidazole-4-carboxamide + 5,6,7,8-Tetrahydrofolate | cytosol | 2.1.2.3 | - | -
IMP cyclohydrolase | H2O + IMP <=> 5-Formamido-1-(5-phospho-D-ribosyl)imidazole-4-carboxamide | cytosol | 3.5.4.10 | - | -
Phosphoribosylglycinamide formyltransferase | 10-Formyltetrahydrofolate + N1-(5-Phospho-D-ribosyl)glycinamide <=> N2-Formyl-N1-(5-phospho-D-ribosyl)glycinamide + H+ + 5,6,7,8-Tetrahydrofolate | cytosol | 2.1.2.2 | WP_050694720.1 | -
Aminoimidazole riboside kinase | ATP + Aminoimidazole-riboside => ADP + 5-amino-1-(5-phospho-D-ribosyl)imidazole + H+ | cytosol | - | - | -
GAR transformylase-T | ATP + Formate + N1-(5-Phospho-D-ribosyl)glycinamide => ADP + N2-Formyl-N1-(5-phospho-D-ribosyl)glycinamide + H+ + Phosphate | cytosol | 2.1.2.- | WP_050694720.1 | -
IMP dehydrogenase | H2O + IMP + NAD+ => H+ + NADH + Xanthosine 5'-phosphate | cytosol | 1.1.1.205 | WP_050694338.1 | -
GMP synthase | ATP + Ammonium + Xanthosine 5'-phosphate => AMP + GMP + 2 H+ + Diphosphate | cytosol | 6.3.5.2 | WP_050694994.1 | -
GMP synthase | ATP + L-Glutamine + H2O + Xanthosine 5'-phosphate => AMP + L-Glutamate + GMP + 2 H+ + Diphosphate | cytosol | 6.3.5.2 | WP_050694994.1 or WP_050695072.1 or WP_050695174.1 | -
Phosphoribosylaminoimidazolesuccinocarboxamide synthase | 5-amino-1-(5-phospho-D-ribosyl)imidazole-4-carboxylate + L-Aspartate + ATP => (S)-2-[5-Amino-1-(5-phospho-D-ribosyl)imidazole-4-carboxamido]succinate + ADP + H+ + Phosphate | cytosol | 6.3.2.6 | - | -

Genes: WP_050695593.1, WP_050695324.1, WP_050694720.1, WP_050694994.1, WP_050695072.1, WP_050695174.1, WP_050694338.1